One subsystem of iMK_draft05 (jdtibochab/sensitivityAnalysis), a genome-scale metabolic model of an organism or community that the file does not name: 19 reactions and 22 genes.
The model file names no subsystems; reactions are grouped by the subsystem or pathway that their identifiers have in BiGG, VMH, KEGG or MetaCyc, so a group may be only a fragment of its pathway.

1. Lycopene cyclase (gamma-carotene producing), EC 5.5.1.19
   Gamma-Carotene <-> Lycopene  (chloroplast)
   Genes: CylT003088-RA
   Note: Reaction included by getModelFromHomology

2. Neurosporene oxidoreductase
   2 H2O + Lycopene + Plastoquinone <-> Neurosporene + O2 + Plastoquinol  (chloroplast)
   Genes: CylT015509-RA
   Note: Reaction included by getModelFromHomology

3. Zeta-carotene desaturase
   2 H2O + Neurosporene + Plastoquinone <-> O2 + Plastoquinol + Zeta-Carotene  (chloroplast)
   Genes: CylT015509-RA
   Note: Reaction included by getModelFromHomology

4. Phytoene desaturase (1)
   All-trans-Phytoene + Plastoquinone <-> All-trans-Phytofluene + Plastoquinol  (chloroplast)
   Genes: CylT016757-RA or CylT025471-RA or CylT028805-RA
   Note: Reaction included by getModelFromHomology

5. Phytoene desaturase (2)
   All-trans-Phytofluene + Plastoquinone <-> Plastoquinol + Zeta-Carotene  (chloroplast)
   Genes: CylT016757-RA or CylT025471-RA or CylT028805-RA
   Note: Reaction included by getModelFromHomology

6. Phytoene synthase
   2 Geranylgeranyl diphosphate C20H33O7P2 -> All-trans-Phytoene + 2 Diphosphate  (chloroplast)
   Genes: CylT001019-RA
   Note: Reaction included by getModelFromHomology

7. Phytoene:plastoquinone oxidoreductase
   All-trans-Phytoene + 2 Plastoquinone -> 9,15,9-tricis-zeta-Carotene + 2 Plastoquinol  (chloroplast)
   Genes: CylT016757-RA or CylT025471-RA or CylT028805-RA
   Note: Reaction included by getModelFromHomology

8. Zeta-carotene isomerase
   9,15,9-tricis-zeta-Carotene -> 9,9-dicis-zeta-Carotene  (chloroplast)
   Genes: CylT005507-RA or CylT028224-RA
   Note: Reaction included by getModelFromHomology

9. Zeta-carotene desaturase
   9,9-dicis-zeta-Carotene + 2 Plastoquinone -> 7,9,7,9-tetracis-Lycopene + 2 Plastoquinol  (chloroplast)
   Genes: CylT015509-RA
   Note: Reaction included by getModelFromHomology

10. Prolycopene isomerase
   7,9,7,9-tetracis-Lycopene -> Lycopene  (chloroplast)
   Genes: CylT003503-RA or CylT003691-RA or CylT005895-RA or CylT008309-RA or CylT019439-RA
   Note: Reaction included by getModelFromHomology

11. 4-step phytoene desaturase
   All-trans-Phytoene + 4 Plastoquinone -> Lycopene + 4 Plastoquinol  (chloroplast)
   Genes: CylT009170-RA
   Note: Reaction included by getModelFromHomology

12. Lycopene cyclase (beta-carotene producing)
   Gamma-Carotene -> Beta-Carotene  (chloroplast)
   Genes: CylT003088-RA
   Note: Reaction included by getModelFromHomology

13. Beta-carotene, NADH:oxygen 3-oxidoreductase (zeaxanthin forming)
   Beta-Carotene + 2 H+ + 2 NADH + 2 O2 -> 2 H2O + 2 NAD+ + Zeaxanthin  (chloroplast)
   Genes: CylT015891-RA or CylT029416-RA
   Note: Reaction included by getModelFromHomology

14. Zeaxanthin epoxidase (NADPH)
   H+ + NADPH + O2 + Zeaxanthin -> Antheraxanthin + H2O + NADP+  (chloroplast)
   Genes: CylT003575-RA or CylT006347-RA or CylT008226-RA
   Note: Reaction included by getModelFromHomology

15. Antheraxanthin epoxidase (NADPH)
   Antheraxanthin + H+ + NADPH + O2 -> H2O + NADP+ + Violaxanthin  (chloroplast)
   Genes: CylT003575-RA or CylT006347-RA or CylT008226-RA
   Note: Reaction included by getModelFromHomology

16. Violaxanthin de-epoxidase
   H+ [thylakoid] + L-Ascorbate [thylakoid] + Violaxanthin [chloroplast] -> Antheraxanthin [chloroplast] + Dehydroascorbate [thylakoid] + H2O [thylakoid]
   Genes: CylT003578-RA or CylT014185-RA or CylT016469-RA
   Note: Reaction included by getModelFromHomology

17. Antheraxanthin de-epoxidase
   Antheraxanthin [chloroplast] + H+ [thylakoid] + L-Ascorbate [thylakoid] -> Dehydroascorbate [thylakoid] + H2O [thylakoid] + Zeaxanthin [chloroplast]
   Genes: CylT003578-RA or CylT014185-RA or CylT016469-RA
   Note: Reaction included by getModelFromHomology

18. Diadinoxanthin de-epoxidase
   Diadinoxanthin [chloroplast] + H+ [thylakoid] + L-Ascorbate [thylakoid] -> Dehydroascorbate [thylakoid] + H2O [thylakoid] + N-octadecanoylsphinganine [chloroplast]
   Genes: CylT003578-RA or CylT014185-RA or CylT016469-RA
   Note: Reaction included by getModelFromHomology

19. Diatoxanthin epoxidase (NADPH)
   H+ + N-octadecanoylsphinganine + NADPH + O2 -> Diadinoxanthin + H2O + NADP+  (chloroplast)
   Genes: CylT003575-RA or CylT006347-RA or CylT008226-RA
   Note: Reaction included by getModelFromHomology

Genes: CylT003088-RA, CylT015509-RA, CylT016757-RA, CylT025471-RA, CylT028805-RA, CylT001019-RA, CylT005507-RA, CylT028224-RA, CylT003503-RA, CylT003691-RA, CylT005895-RA, CylT008309-RA, CylT019439-RA, CylT009170-RA, CylT015891-RA, CylT029416-RA, CylT003575-RA, CylT006347-RA, CylT008226-RA, CylT003578-RA, CylT014185-RA, CylT016469-RA

Subsystem: Carotenoid biosynthesis